Phenylalanine, tyrosine and tryptophan biosynthesis in Malus domestica
Subsystem of Malus_domestica_SEED_model (dengxiao01/model_contorl), a genome-scale metabolic model of Malus domestica. It holds 18 reactions and 34 genes.
The model file names no subsystems; reactions are grouped by the subsystem or pathway that their identifiers have in BiGG, VMH, KEGG or MetaCyc, so a group may be only a fragment of its pathway.

- Chorismate → Prephenate in the cytosol_0. Chorismate pyruvatemutase (EC 5.4.99.5), encoded by MDP0000560179.
- H2O + Phosphoenolpyruvate + D-Erythrose4-phosphate → Phosphate + DAHP in the stroma_0. Phosphoenolpyruvate D erythrose 4 phosphate C 1 carboxyvinyltransferase phosphate hydrolysing 2 carboxy 2 oxoethyl forming d0 (EC 2.5.1.54, 4.1.2.15), encoded by MDP0000259316 or MDP0000749719 or MDP0000545274 or MDP0000301846 or MDP0000300043 or MDP0000145064 or MDP0000654068 or MDP0000259511.
- DAHP → Phosphate + 5-Dehydroquinate in the stroma_0. 2 Dehydro 3 deoxy D arabino heptonate 7 phosphate phosphate lyase cyclyzing d0 (EC 4.2.3.4), encoded by MDP0000273495.
- 5-Dehydroquinate → H2O + 3-Dehydroshikimate in the stroma_0. 3-Dehydroquinate hydro-lyase (EC 4.2.1.10), encoded by MDP0000279446.
- NADP + Shikimate ⇌ NADPH + H+ + 3-Dehydroshikimate in the stroma_0. Shikimate NADP plus 3 oxidoreductase d0 (EC 1.1.1.25, 1.1.1.282), encoded by MDP0000279446.
- ATP + Shikimate → ADP + H+ + 3-phosphoshikimate in the stroma_0. ATP:shikimate 3-phosphotransferase (EC 2.7.1.71), encoded by unknown gene.
- Phosphoenolpyruvate + 3-phosphoshikimate ⇌ Phosphate + 5-O--1-Carboxyvinyl-3-phosphoshikimate in the stroma_0. Phosphoenolpyruvate 3 phosphoshikimate 5 O 1 carboxyvinyl transferase d0 (EC 2.5.1.19), encoded by MDP0000164429 or MDP0000296576.
- 5-O--1-Carboxyvinyl-3-phosphoshikimate → Phosphate + Chorismate in the stroma_0. 5 O 1 Carboxyvinyl 3 phosphoshikimate phosphate lyase chorismate forming d0 (EC 4.2.3.5), encoded by MDP0000244469.
- Chorismate → Prephenate in the stroma_0. Chorismate pyruvatemutase (EC 5.4.99.5), encoded by MDP0000560179.
- L-Glutamate + Prephenate ⇌ 2-Oxoglutarate + Pretyrosine in the stroma_0. glutamate prephenate aminotransferase d0 (EC 2.6.1.79), encoded by MDP0000241771 or MDP0000363904.
- H+ + Pretyrosine → H2O + CO2 + L-Phenylalanine in the stroma_0. L-Arogenate hydro-lyase (decarboxylating) (EC 4.2.1.51, 4.2.1.91), encoded by (MDP0000254595 or MDP0000672088 or MDP0000173011) or (MDP0000254595 or MDP0000672088 or MDP0000173011).
- NADP + Pretyrosine → NADPH + CO2 + L-Tyrosine in the stroma_0. arogenic dehydrogenase ambiguous d0 (EC 1.3.1.78, 1.3.1.79), encoded by MDP0000853127 or MDP0000189794.
- L-Glutamine + Chorismate → Pyruvate + L-Glutamate + H+ + Anthranilate in the stroma_0. anthranilate synthetase d0 (EC 4.1.3.27), encoded by (MDP0000144791 or MDP0000128541) or (MDP0000728014 or MDP0000895663 or MDP0000187088 or MDP0000180947 or MDP0000176658).
- Anthranilate + PRPP → PPi + H+ + N-5-phosphoribosyl-anthranilate in the stroma_0. N 5 Phospho D ribosylanthranilate pyrophosphate phosphoribosyl transferase d0 (EC 2.4.2.18), encoded by MDP0000256567.
- N-5-phosphoribosyl-anthranilate ⇌ 1-(2-carboxyphenylamino)-1-deoxyribulose 5-phosphate in the stroma_0. PRA isomerase d0 (EC 5.3.1.24), encoded by unknown gene.
- H+ + 1-(2-carboxyphenylamino)-1-deoxyribulose 5-phosphate → H2O + CO2 + Indoleglycerol phosphate in the stroma_0. 1 2 Carboxyphenylamino 1 deoxy D ribulose 5 phosphate carboxy lyasecyclizing d0 (EC 4.1.1.48), encoded by MDP0000289149.
- Indoleglycerol phosphate ⇌ Glyceraldehyde3-phosphate + indol in the stroma_0. tryptophan synthase alpha d0 (EC 4.1.2.8, 4.2.1.20), encoded by unknown gene.
- L-Serine + indol ⇌ H2O + L-Tryptophan in the stroma_0. L serine hydro lyase adding indole L tryptophan forming d0 (EC 4.2.1.122, 4.2.1.20), encoded by MDP0000212581 or MDP0000391188 or MDP0000593587 or MDP0000490149.

Genes: MDP0000256567, MDP0000244469, MDP0000560179, MDP0000259316, MDP0000749719, MDP0000545274, MDP0000301846, MDP0000300043, MDP0000145064, MDP0000654068, MDP0000259511, MDP0000279446, MDP0000273495, MDP0000164429, MDP0000296576, MDP0000289149, MDP0000254595, MDP0000672088, MDP0000173011, MDP0000853127, MDP0000189794, MDP0000212581, MDP0000391188, MDP0000593587, MDP0000490149, MDP0000144791, MDP0000128541, MDP0000728014, MDP0000895663, MDP0000187088, MDP0000180947, MDP0000176658, MDP0000241771, MDP0000363904